CS_bin_22_pep (JianfengLiu1/Biohydrogen_GEMs_iMeta): Histidine metabolism
Organism: an organism or community that the file does not name
4 reactions and 4 genes.
The model file names no subsystems; reactions are grouped by the subsystem or pathway that their identifiers have in BiGG, VMH, KEGG or MetaCyc, so a group may be only a fragment of its pathway.

1. Histidase r, EC 4.3.1.3
   L-Histidine => Ammonium + Urocanate  (cytosol)
   Genes: CS_bin_22_GM000272

2. Urocanase, EC 4.2.1.49
   H2O + Urocanate => 4-Imidazolone-5-propanoate  (cytosol)
   Genes: CS_bin_22_GM000722

3. Imidazolonepropionase, EC 3.5.2.7
   4-Imidazolone-5-propanoate + H2O => N-Formimidoyl-L-glutamate  (cytosol)
   Genes: CS_bin_22_GM001047

4. Phosphoribosylpyrophosphate synthetase, EC 2.7.6.1
   ATP + Alpha-D-Ribose 5-phosphate <=> AMP + H+ + 5-Phospho-alpha-D-ribose 1-diphosphate  (cytosol)
   Genes: CS_bin_22_GM000943